One subsystem of Path2Models BMID000000141966, a genome-scale metabolic model of Methanotorris igneus (strain DSM 5666 / JCM 11834 / Kol 5): 30 reactions and 49 genes.
The model assigns no subsystems; reactions are grouped by the KEGG pathway of their KEGG reaction, so a group may be only a fragment of its pathway. Arrows are two-way because the pipeline did not curate directions.

1. L-Aspartate:tRNA(Asp) ligase (AMP-forming), EC 6.1.1.12, 6.1.1.23
   ATP + L-aspartate(1-) + tRNA(Asp) ⇌ diphosphate(3-) + AMP + L-aspartyl-tRNA(Asn)  (intracellular)
   Genes: aspS [Metig_0560] or MetaCyc_GIW6_564_MONOMER

2. Asp-tRNA(Asn):L-glutamine amido-ligase (ADP-forming), EC 6.3.5.6
   H2O + ATP + L-glutamine zwitterion + L-aspartyl-tRNA(Asn) ⇌ 2 H(+) + ADP + L-glutamate + Asn-tRNA(Asn) + phosphate  (intracellular)
   Genes: gatC [Metig_1318] or gatA [Metig_1568] or gatB [Metig_1775] or MetaCyc_GIW6_1608_MONOMER or MetaCyc_GIW6_1686_MONOMER

3. L-Asparagine:tRNA(Asn) ligase (AMP-forming), EC 6.1.1.22
   H(+) + diphosphate(3-) + AMP + Asn-tRNA(Asn) ⇌ L-asparagine zwitterion + ATP + tRNA(Asn)  (intracellular)

4. L-Aspartate:tRNAAsp ligase (AMP-forming), EC 6.1.1.-, 6.1.1.23
   ATP + L-aspartate(1-) + tRNA(Asn) ⇌ diphosphate(3-) + AMP + L-aspartyl-tRNA(Asn)  (intracellular)
   Genes: MetaCyc_GIW6_564_MONOMER

5. L-glutamate:tRNA(Glu) ligase (AMP-forming), EC 6.1.1.17, 6.1.1.24
   ATP + L-glutamate + tRNA(Glu) ⇌ diphosphate(3-) + AMP + L-glutamyl-tRNA(Glu)  (intracellular)
   Genes: METIG_RS00310 [Metig_0062] or MetaCyc_GIW6_62_MONOMER

6. Glu-tRNA(Gln):L-glutamine amido-ligase(ADP-forming), EC 6.3.5.7
   H2O + ATP + L-glutamine zwitterion + L-glutamyl-tRNA(Glu) ⇌ 2 H(+) + ADP + L-glutamate + Gln-tRNA(Gln) + phosphate  (intracellular)
   Genes: gatC [Metig_1318] or gatA [Metig_1568] or gatE [Metig_1646] or gatD [Metig_1647] or gatB [Metig_1775] or MetaCyc_GIW6_1608_MONOMER or MetaCyc_GIW6_1686_MONOMER or MetaCyc_GIW6_1816_MONOMER

7. L-Glutamine:tRNA(Gln) ligase (AMP-forming), EC 6.1.1.18
   H(+) + diphosphate(3-) + AMP + Gln-tRNA(Gln) ⇌ ATP + L-glutamine zwitterion + tRNA(Gln)  (intracellular)

8. L-Glutamate:tRNA(Gln) ligase (AMP-forming), EC 6.1.1.24
   H(+) + ATP + tRNA(Gln) + L-glutamate ⇌ diphosphate(3-) + AMP + L-glutamyl-tRNA(Glu)  (intracellular)

9. L-Isoleucine:tRNA(Ile) ligase (AMP-forming), EC 6.1.1.5
   H(+) + diphosphate(3-) + AMP + L-isoleucyl-tRNA(Ile) ⇌ L-isoleucine zwitterion + ATP + tRNA(Ile)  (intracellular)
   Genes: ileS [Metig_0841] or MetaCyc_GIW6_848_MONOMER

10. L-Histidine:tRNA(His) ligase (AMP-forming), EC 6.1.1.21
   H(+) + diphosphate(3-) + AMP + L-histidyl-tRNA(His) ⇌ L-histidine zwitterion + ATP + tRNA(His)  (intracellular)
   Genes: hisS [Metig_0060] or MetaCyc_GIW6_60_MONOMER

11. L-Phenylalanine:tRNA(Ala) ligase (AMP-forming), EC 6.1.1.20
   H(+) + diphosphate(3-) + AMP + L-phenylalanyl-tRNA(Phe) ⇌ ATP + tRNA(Phe) + L-phenylalanine  (intracellular)
   Genes: pheT [Metig_0575] or pheS [Metig_1365] or MetaCyc_GIW6_1396_MONOMER or MetaCyc_GIW6_579_MONOMER

12. L-Arginine:tRNA(Arg) ligase (AMP-forming), EC 6.1.1.19
   2 H(+) + diphosphate(3-) + AMP + Arg-tRNA(Arg) ⇌ ATP + L-argininium(1+) + tRNA(Arg)  (intracellular)
   Genes: argS [Metig_0886] or MetaCyc_GIW6_896_MONOMER

13. glycine:tRNA(Gly) ligase (AMP-forming), EC 6.1.1.14
   H(+) + diphosphate(3-) + AMP + glycyl-tRNA(Gly) ⇌ glycine + ATP + tRNA(Gly)  (intracellular)
   Genes: glyS [Metig_1097] or MetaCyc_GIW6_1121_MONOMER or MetaCyc_GIW6_24_MONOMER

14. L-Serine:tRNA(Ser) ligase (AMP-forming), EC 6.1.1.11
   H(+) + diphosphate(3-) + AMP + L-seryl-tRNA(Ser) ⇌ ATP + L-serine + tRNA(Ser)  (intracellular)
   Genes: serS [Metig_0141] or MetaCyc_GIW6_141_MONOMER

15. L-serine:tRNASec ligase (AMP-forming), EC 6.1.1.11
   H(+) + ATP + L-serine + tRNA(Sec) ⇌ diphosphate(3-) + AMP + L-seryl-tRNA(Sec)  (intracellular)
   Genes: serS [Metig_0141] or MetaCyc_GIW6_141_MONOMER

16. L-Methionine:tRNAMet ligase (AMP-forming), EC 6.1.1.10
   H(+) + diphosphate(3-) + AMP + Met-tRNA(Met) ⇌ ATP + L-methionine zwitterion + tRNA(Met)  (intracellular)
   Genes: metG [Metig_1636] or MetaCyc_GIW6_1676_MONOMER

17. L-Valine:tRNAVal ligase (AMP-forming), EC 6.1.1.9
   H(+) + diphosphate(3-) + AMP + L-valyl-tRNA(Val) ⇌ L-valine zwitterion + ATP + tRNA(Val)  (intracellular)
   Genes: METIG_RS06365 [Metig_1264] or MetaCyc_GIW6_298_MONOMER or MetaCyc_GIW6_1294_MONOMER

18. L-Alanine:tRNA(Ala) ligase (AMP-forming), EC 6.1.1.7
   H(+) + diphosphate(3-) + AMP + Ala-tRNA(Ala) ⇌ ATP + L-alanine zwitterion + tRNA(Ala)  (intracellular)
   Genes: alaS [Metig_1640] or MetaCyc_GIW6_1680_MONOMER

19. L-Lysine:tRNALys ligase (AMP-forming), EC 6.1.1.6
   H(+) + ATP + L-lysinium(1+) + MNXM95609 ⇌ diphosphate(3-) + AMP + L-lysyl-tRNA(Lys)  (intracellular)
   Genes: lysS [Metig_1427] or MetaCyc_GIW6_1467_MONOMER

20. L-Leucine:tRNA(Leu) ligase (AMP-forming), EC 6.1.1.4
   H(+) + diphosphate(3-) + AMP + Leu-tRNA(Leu) ⇌ L-leucine zwitterion + ATP + tRNA(Leu)  (intracellular)
   Genes: leuS [Metig_0298]

21. L-Threonine:tRNA(Thr) ligase (AMP-forming), EC 6.1.1.3
   H(+) + diphosphate(3-) + AMP + L-threonyl-tRNA(Thr) ⇌ L-threonine zwitterion + ATP + tRNA(Thr)  (intracellular)
   Genes: METIG_RS00120 [Metig_0024]

22. L-Tryptophan -tRNA(Trp) ligase (AMP-forming), EC 6.1.1.2
   H(+) + diphosphate(3-) + AMP + L-tryptophyl-tRNA(Trp) ⇌ ATP + tRNA(Trp) + L-tryptophan zwitterion  (intracellular)
   Genes: METIG_RS03805 [Metig_0771] or MetaCyc_GIW6_777_MONOMER

23. L-Tyrosine:tRNA(Tyr) ligase (AMP-forming), EC 6.1.1.1
   H(+) + diphosphate(3-) + AMP + L-tyrosyl-tRNA(Tyr) ⇌ ATP + L-tyrosine zwitterion + tRNA(Tyr)  (intracellular)
   Genes: METIG_RS04665 [Metig_0938] or MetaCyc_GIW6_950_MONOMER

24. L-proline:tRNA(Pro) ligase (AMP-forming), EC 6.1.1.15
   H(+) + diphosphate(3-) + AMP + L-prolyl-tRNA(Pro) ⇌ L-proline + ATP + tRNA(Pro)  (intracellular)
   Genes: proS [Metig_0296] or MetaCyc_GIW6_296_MONOMER

25. O-phospho-L-serine:tRNA(Cys) ligase (AMP-forming), EC 6.1.1.27
   ATP + O-phospho-L-serine + tRNA(Cys) ⇌ diphosphate(3-) + AMP + O-Phosphoseryl-tRNA(Cys)  (intracellular)
   Genes: sepS [Metig_1346]

26. O-phospho-L-seryl-tRNACys:hydrogen sulfide 2-aminopropanoate transferase, EC 2.5.1.73
   hydrogen sulfide + O-Phosphoseryl-tRNA(Cys) ⇌ phosphate + L-cysteinyl-tRNA(Cys)  (intracellular)
   Genes: pscS [Metig_1345]

27. L-Cysteine:tRNA(Cys) ligase (AMP-forming), EC 6.1.1.16
   H(+) + ATP + L-cysteine zwitterion + tRNA(Cys) ⇌ diphosphate(3-) + AMP + L-cysteinyl-tRNA(Cys)  (intracellular)

28. L-seryl-tRNA(Sec) kinase, EC 2.7.1.164
   ATP + L-seryl-tRNA(Sec) ⇌ O-Phosphoseryl-tRNA(Sec) + ADP  (intracellular)
   Genes: pstK [Metig_0165]

29. selenophosphate:O-phospho-L-seryl-tRNA(Sec) selenium transferase, EC 2.9.1.2
   selenophosphate + H2O + O-Phosphoseryl-tRNA(Sec) ⇌ 2 phosphate + L-selenocysteinyl-tRNA(Sec)  (intracellular)
   Genes: spcS [Metig_1277]

30. selenophosphate:L-seryl-tRNASec selenium transferase, EC 2.9.1.1
   H(+) + phosphate + L-selenocysteinyl-tRNA(Sec) ⇌ selenophosphate + L-seryl-tRNA(Sec)  (intracellular)
   Genes: METIG_RS05470 [Metig_1092]

Genes: pstK, spcS, METIG_RS05470, METIG_RS00310, MetaCyc_GIW6_62_MONOMER, ileS, MetaCyc_GIW6_848_MONOMER, hisS, MetaCyc_GIW6_60_MONOMER, pheT, pheS, MetaCyc_GIW6_1396_MONOMER, MetaCyc_GIW6_579_MONOMER, argS, MetaCyc_GIW6_896_MONOMER, glyS, MetaCyc_GIW6_1121_MONOMER, MetaCyc_GIW6_24_MONOMER, aspS, MetaCyc_GIW6_564_MONOMER, serS, MetaCyc_GIW6_141_MONOMER, metG, MetaCyc_GIW6_1676_MONOMER, METIG_RS06365, MetaCyc_GIW6_298_MONOMER, MetaCyc_GIW6_1294_MONOMER, alaS, MetaCyc_GIW6_1680_MONOMER, lysS, MetaCyc_GIW6_1467_MONOMER, leuS, METIG_RS00120, METIG_RS03805, MetaCyc_GIW6_777_MONOMER, METIG_RS04665, MetaCyc_GIW6_950_MONOMER, proS, MetaCyc_GIW6_296_MONOMER, gatC, gatA, gatE, gatD, gatB, MetaCyc_GIW6_1608_MONOMER, MetaCyc_GIW6_1686_MONOMER, MetaCyc_GIW6_1816_MONOMER, pscS, sepS

Subsystem: Aminoacyl-tRNA biosynthesis